Cardiolipin Biosynthesis CL(i-13:0/20:0/23:0/25:0) (PW334748)

Organism: Mus musculus
Category: Metabolic
Propagated by homology from PW247968

Summary
Cardiolipin (CL) is an important component of the inner mitochondrial membrane where it constitutes about 20% of the total lipid composition. It is essential for the optimal function of numerous enzymes that are involved in mitochondrial energy metabolism (Wikipedia). Cardiolipin biosynthesis occurs mainly in the mitochondria, but there also exists an alternative synthesis route for CDP-diacylglycerol that takes place in the endoplasmic reticulum. This second route may supplement this pathway. All membrane-localized enzymes are coloured dark green in the image. First, dihydroxyacetone phosphate (or glycerone phosphate) from glycolysis is used by the cytosolic enzyme glycerol-3-phosphate dehydrogenase [NAD(+)] to synthesize sn-glycerol 3-phosphate. Second, the mitochondrial outer membrane enzyme glycerol-3-phosphate acyltransferase esterifies an acyl-group to the sn-1 position of sn-glycerol 3-phosphate to form 1-acyl-sn-glycerol 3-phosphate (lysophosphatidic acid or LPA). Third, the enzyme 1-acyl-sn-glycerol-3-phosphate acyltransferase converts LPA into phosphatidic acid (PA or 1,2-diacyl-sn-glycerol 3-phosphate) by esterifying an acyl-group to the sn-2 position of the glycerol backbone. PA is then transferred to the inner mitochondrial membrane to continue cardiolipin synthesis. Fourth, magnesium-dependent phosphatidate cytidylyltransferase catalyzes the conversion of PA into CDP-diacylglycerol. Fifth, CDP-diacylglycerol--glycerol-3-phosphate 3-phosphatidyltransferase synthesizes phosphatidylglycerophosphate (PGP). Sixth, phosphatidylglycerophosphatase and protein-tyrosine phosphatase dephosphorylates PGP to form phosphatidylglycerol (PG). Last, cardiolipin synthase catalyzes the synthesis of cardiolipin by transferring a phosphatidyl group from a second CDP-diacylglycerol to PG. It requires a divalent metal cation cofactor.

Reactions among these elements
1. Dihydroxyacetone phosphate + NADH => Glycerol 3-phosphate + NAD; enzyme: Glycerol-3-phosphate dehydrogenase [NAD(+)], cytoplasmic (Gpd1)
2. Isotridecanoyl-CoA + Glycerol 3-phosphate => Coenzyme A + LysoPA(i-13:0/0:0); enzyme: Glycerol-3-phosphate acyltransferase

Proteins
Glycerol-3-phosphate dehydrogenase [NAD(+)], cytoplasmic (Gpd1, P13707); Glycerol-3-phosphate dehydrogenase [NAD(+)], cytoplasmic (Gpd1, Q5DTS5); 1-Acyl-sn-glycerol-3-phosphate acyltransferase epsilon (Agpat5, Q9D1E8); 1-acyl-sn-glycerol-3-phosphate acyltransferase epsilon (Agpat5, Q8CGN6); Phosphatidate cytidylyltransferase 2 (Cds2, Q99L43); Phosphatidate cytidylyltransferase 2 (Cds2, Q6NSU1); CDP-diacylglycerol--glycerol-3-phosphate 3-phosphatidyltransferase, mitochondrial (Pgs1, Q8BHF7); CDP-diacylglycerol--glycerol-3-phosphate 3-phosphatidyltransferase, mitochondrial (Pgs1, Q8R4R7); Phosphatidylglycerophosphatase and protein-tyrosine phosphatase 1 (Ptpmt1, Q66GT5); Phosphatidylglycerophosphatase and protein-tyrosine phosphatase 1 (Ptpmt1, Q9D622); Glycerol-3-phosphate acyltransferase; Cardiolipin synthase

Genes in the diagram
Gpam, Crls1

Metabolites
Coenzyme A; Cytidine monophosphate; Cytidine triphosphate; Dihydroxyacetone phosphate; Eicosanoyl-CoA; Glycerol 3-phosphate; Hydrogen Ion; Isotridecanoyl-CoA; LysoPA(i-13:0/0:0); NAD; NADH; PG(16:0/16:0); Phosphate; Pyrophosphate; Water